One subsystem of AGORA2 Corynebacterium variabile Mu292, a genome-scale metabolic model of Corynebacterium variabile Mu292, version 2.01: 5 reactions and 6 genes.

1. Hydroxymethylglutaryl CoA synthase, EC 2.3.3.10
   CoA + H+ + Hydroxymethylglutaryl-CoA <=> Acetoacetyl-CoA + Acetyl-CoA + H2O  (cytosol)
   Genes: CVAR292_RS06410

2. Mevalonate Kinase (ATP) Cytosol
   ATP + (R)-mevalonate => (R)-5-phosphonatomevalonate(3-) + ADP + H+  (cytosol)
   Genes: CVAR292_RS04800

3. Phosphomevalonate Kinase, Cytosol
   (R)-5-phosphonatomevalonate(3-) + ATP => (R)-5-Diphosphomevalonate + ADP  (cytosol)
   Genes: CVAR292_RS04810

4. Diphosphomevalonate Decarboxylase, Cytosol
   (R)-5-Diphosphomevalonate + ATP => ADP + CO2 + Isopentenyl diphosphate + phosphate  (cytosol)
   Genes: CVAR292_RS04805

5. Isopentenyl-Diphosphate D-Isomerase, EC 5.3.3.2
   Isopentenyl diphosphate <=> Dimethylallyl diphosphate  (cytosol)
   Genes: CVAR292_RS13540 or CVAR292_RS04815

Subsystem: Squalene and cholesterol synthesis